Pathway: Biosynthesis of secondary metabolites - Rahnella aquatilis CIP 78.65 = ATCC 33071 (part 1 of 3)
KEGG pathway raq01110
Organism: Rahnella aquatilis CIP 78.65 = ATCC 33071 (Prokaryotes > Bacteria > Enterobacteria > Rahnella)
The steps and any description are KEGG's general ones. This genome's genes are matched to them by orthology.
Class: Pathway map

Heme biosynthesis, plants and bacteria, glutamate => heme (module M00121, complete in this genome)
(1) L-Glutamate <=> L-Glutamyl-tRNA(Glu). tRNA(Glu) + L-Glutamate + ATP <=> L-Glutamyl-tRNA(Glu) + Diphosphate + AMP (R05578, EC 6.1.1.17). Catalysed by glutamyl-tRNA synthetase: Rahaq2_1194.
(2) L-Glutamyl-tRNA(Glu) <=> (S)-4-Amino-5-oxopentanoate. L-Glutamyl-tRNA(Glu) + NADPH + H+ <=> (S)-4-Amino-5-oxopentanoate + tRNA(Glu) + NADP+ (R04109, EC 1.2.1.70). Catalysed by glutamyl-tRNA reductase: Rahaq2_2379.
(3) (S)-4-Amino-5-oxopentanoate <=> 5-Aminolevulinate. 5-Aminolevulinate <=> (S)-4-Amino-5-oxopentanoate (R02272, EC 5.4.3.8). Catalysed by glutamate-1-semialdehyde 2,1-aminomutase: Rahaq2_3735.
(4) 5-Aminolevulinate <=> Porphobilinogen. 2 5-Aminolevulinate <=> Porphobilinogen + 2 H2O (R00036, EC 4.2.1.24). Catalysed by porphobilinogen synthase: Rahaq2_2766.
(5) Porphobilinogen <=> Hydroxymethylbilane. 4 Porphobilinogen + H2O <=> Hydroxymethylbilane + 4 Ammonia (R00084, EC 2.5.1.61). Catalysed by hydroxymethylbilane synthase: Rahaq2_4355.
(6) Hydroxymethylbilane <=> Uroporphyrinogen III. Hydroxymethylbilane <=> Uroporphyrinogen III + H2O (R03165, EC 4.2.1.75). Catalysed by uroporphyrinogen-III synthase: Rahaq2_4356.
(7) Uroporphyrinogen III <=> Coproporphyrinogen III. Uroporphyrinogen III <=> Coproporphyrinogen III + 4 CO2 (R03197, EC 4.1.1.37). Catalysed by uroporphyrinogen decarboxylase: Rahaq2_4231.
(8) Coproporphyrinogen III <=> Protoporphyrinogen IX. Coproporphyrinogen III + Oxygen <=> Protoporphyrinogen IX + 2 CO2 + 2 H2O (R03220, EC 1.3.3.3). Catalysed by coproporphyrinogen III oxidase: Rahaq2_1160. Alternatively: Coproporphyrinogen III + 2 S-Adenosyl-L-methionine <=> Protoporphyrinogen IX + 2 CO2 + 2 L-Methionine + 2 5'-Deoxyadenosine (R06895, EC 1.3.98.3). Catalysed by oxygen-independent coproporphyrinogen III oxidase: Rahaq2_4506.
(9) Protoporphyrinogen IX => Protoporphyrin. Protoporphyrinogen IX + 3 Quinone <=> Protoporphyrin + 3 Hydroquinone (R09489, EC 1.3.5.3). Catalysed by menaquinone-dependent protoporphyrinogen oxidase: Rahaq2_4263. Alternatively: Protoporphyrinogen IX + 3 Acceptor <=> Protoporphyrin + 3 Reduced acceptor (R12605, EC 1.3.99.-). Catalysed by protoporphyrinogen IX oxidase: Rahaq2_2107.
(10) Protoporphyrin <=> Heme. Protoporphyrin + Fe2+ <=> Heme + 2 H+ (R00310, EC 4.98.1.1). Catalysed by protoporphyrin/coproporphyrin ferrochelatase: Rahaq2_3384.

Valine/isoleucine biosynthesis, pyruvate => valine / 2-oxobutanoate => isoleucine (module M00019, complete in this genome)
(1) Pyruvate <=> (S)-2-Acetolactate. (S)-2-Acetolactate + CO2 <=> 2 Pyruvate (R00226, EC 2.2.1.6). Catalysed by acetolactate synthase I/II/III large subunit: Rahaq2_3838, Rahaq2_3961, Rahaq2_4388; acetolactate synthase I/III small subunit: Rahaq2_3837; acetolactate synthase II small subunit: Rahaq2_4387.
(2) (S)-2-Acetolactate <=> 3-Hydroxy-3-methyl-2-oxobutanoic acid (R05071, EC 1.1.1.86). Catalysed by ketol-acid reductoisomerase: Rahaq2_4382.
(3) 3-Hydroxy-3-methyl-2-oxobutanoic acid <=> (R)-2,3-Dihydroxy-3-methylbutanoate. (R)-2,3-Dihydroxy-3-methylbutanoate + NADP+ <=> 3-Hydroxy-3-methyl-2-oxobutanoic acid + NADPH + H+ (R04440, EC 1.1.1.86). Catalysed by ketol-acid reductoisomerase: Rahaq2_4382.
Alternative to steps 2-3: (S)-2-Acetolactate => (R)-2,3-Dihydroxy-3-methylbutanoate. (R)-2,3-Dihydroxy-3-methylbutanoate + NADP+ <=> (S)-2-Acetolactate + NADPH + H+ (R04439, EC 1.1.1.86). Catalysed by ketol-acid reductoisomerase: Rahaq2_4382.
(4) (R)-2,3-Dihydroxy-3-methylbutanoate <=> 3-Methyl-2-oxobutanoic acid. (R)-2,3-Dihydroxy-3-methylbutanoate <=> 3-Methyl-2-oxobutanoic acid + H2O (R04441, EC 4.2.1.9). Catalysed by dihydroxy-acid dehydratase: Rahaq2_4385.
(5) 3-Methyl-2-oxobutanoic acid <=> L-Valine. L-Valine + 2-Oxoglutarate <=> 3-Methyl-2-oxobutanoic acid + L-Glutamate (R01214, EC 2.6.1.42). Catalysed by branched-chain amino acid aminotransferase: Rahaq2_4386.
(6) New starting compound: 2-Oxobutanoate <=> (S)-2-Aceto-2-hydroxybutanoate. Pyruvate + 2-Oxobutanoate <=> (S)-2-Aceto-2-hydroxybutanoate + CO2 (R08648, EC 2.2.1.6). Catalysed by acetolactate synthase I/II/III large subunit: Rahaq2_3838, Rahaq2_3961, Rahaq2_4388; acetolactate synthase I/III small subunit: Rahaq2_3837; acetolactate synthase II small subunit: Rahaq2_4387.
(7) (S)-2-Aceto-2-hydroxybutanoate <=> (R)-3-Hydroxy-3-methyl-2-oxopentanoate (R05069, EC 1.1.1.86). Catalysed by ketol-acid reductoisomerase: Rahaq2_4382.
(8) (R)-3-Hydroxy-3-methyl-2-oxopentanoate <=> (R)-2,3-Dihydroxy-3-methylpentanoate. (R)-2,3-Dihydroxy-3-methylpentanoate + NADP+ <=> (R)-3-Hydroxy-3-methyl-2-oxopentanoate + NADPH + H+ (R05068, EC 1.1.1.86). Catalysed by ketol-acid reductoisomerase: Rahaq2_4382.
(9) (R)-2,3-Dihydroxy-3-methylpentanoate <=> (S)-3-Methyl-2-oxopentanoic acid. (R)-2,3-Dihydroxy-3-methylpentanoate <=> (S)-3-Methyl-2-oxopentanoic acid + H2O (R05070, EC 4.2.1.9). Catalysed by dihydroxy-acid dehydratase: Rahaq2_4385.
(10) (S)-3-Methyl-2-oxopentanoic acid <=> L-Isoleucine. L-Isoleucine + 2-Oxoglutarate <=> (S)-3-Methyl-2-oxopentanoic acid + L-Glutamate (R02199, EC 2.6.1.42). Catalysed by branched-chain amino acid aminotransferase: Rahaq2_4386.

Histidine biosynthesis, PRPP => histidine (module M00026, complete in this genome)
(1) 5-Phospho-alpha-D-ribose 1-diphosphate <=> 1-(5-Phospho-D-ribosyl)-ATP. 1-(5-Phospho-D-ribosyl)-ATP + Diphosphate <=> ATP + 5-Phospho-alpha-D-ribose 1-diphosphate (R01071, EC 2.4.2.17). Catalysed by ATP phosphoribosyltransferase: Rahaq2_1843.
(2) 1-(5-Phospho-D-ribosyl)-ATP <=> Phosphoribosyl-AMP. 1-(5-Phospho-D-ribosyl)-ATP + H2O <=> Phosphoribosyl-AMP + Diphosphate (R04035, EC 3.6.1.31). Catalysed by phosphoribosyl-AMP cyclohydrolase / phosphoribosyl-ATP pyrophosphohydrolase: Rahaq2_1836.
(3) Phosphoribosyl-AMP <=> 5-(5-Phospho-D-ribosylaminoformimino)-1-(5-phosphoribosyl)-imidazole-4-carboxamide. Phosphoribosyl-AMP + H2O <=> 5-(5-Phospho-D-ribosylaminoformimino)-1-(5-phosphoribosyl)-imidazole-4-carboxamide (R04037, EC 3.5.4.19). Catalysed by phosphoribosyl-AMP cyclohydrolase / phosphoribosyl-ATP pyrophosphohydrolase: Rahaq2_1836.
(4) 5-(5-Phospho-D-ribosylaminoformimino)-1-(5-phosphoribosyl)-imidazole-4-carboxamide <=> N-(5'-Phospho-D-1'-ribulosylformimino)-5-amino-1-(5''-phospho-D-ribosyl)-4-imidazolecarboxamide (R04640, EC 5.3.1.16). Catalysed by phosphoribosylformimino-5-aminoimidazole carboxamide ribotide isomerase: Rahaq2_1838.
(5) N-(5'-Phospho-D-1'-ribulosylformimino)-5-amino-1-(5''-phospho-D-ribosyl)-4-imidazolecarboxamide <=> D-erythro-1-(Imidazol-4-yl)glycerol 3-phosphate. N-(5'-Phospho-D-1'-ribulosylformimino)-5-amino-1-(5''-phospho-D-ribosyl)-4-imidazolecarboxamide + L-Glutamine <=> D-erythro-1-(Imidazol-4-yl)glycerol 3-phosphate + 1-(5'-Phosphoribosyl)-5-amino-4-imidazolecarboxamide + L-Glutamate (R04558, EC 4.3.2.10). Catalysed by imidazole glycerol-phosphate synthase subunit HisF: Rahaq2_1837; imidazole glycerol-phosphate synthase subunit HisH: Rahaq2_1839.
(6) D-erythro-1-(Imidazol-4-yl)glycerol 3-phosphate <=> 3-(Imidazol-4-yl)-2-oxopropyl phosphate. D-erythro-1-(Imidazol-4-yl)glycerol 3-phosphate <=> 3-(Imidazol-4-yl)-2-oxopropyl phosphate + H2O (R03457, EC 4.2.1.19). Catalysed by imidazoleglycerol-phosphate dehydratase / histidinol-phosphatase: Rahaq2_1840.
(7) 3-(Imidazol-4-yl)-2-oxopropyl phosphate <=> L-Histidinol phosphate. L-Histidinol phosphate + 2-Oxoglutarate <=> 3-(Imidazol-4-yl)-2-oxopropyl phosphate + L-Glutamate (R03243, EC 2.6.1.9). Catalysed by histidinol-phosphate aminotransferase: Rahaq2_1841, Rahaq2_2269.
(8) L-Histidinol phosphate <=> L-Histidinol. L-Histidinol phosphate + H2O <=> L-Histidinol + Orthophosphate (R03013, EC 3.1.3.15). Catalysed by imidazoleglycerol-phosphate dehydratase / histidinol-phosphatase: Rahaq2_1840; histidinol-phosphatase: Rahaq2_4207.
(9) L-Histidinol <=> L-Histidinal. L-Histidinol + NAD+ <=> L-Histidinal + NADH + H+ (R03012, EC 1.1.1.23). Catalysed by histidinol dehydrogenase: Rahaq2_1842, Rahaq2_2276.
(10) L-Histidinal <=> L-Histidine. L-Histidinal + H2O + NAD+ <=> L-Histidine + NADH + H+ (R01163, EC 1.1.1.23). Catalysed by histidinol dehydrogenase: Rahaq2_1842, Rahaq2_2276.

Riboflavin biosynthesis, plants and bacteria, GTP => riboflavin/FMN/FAD (module M00125, complete in this genome)
(1) GTP <=> 2,5-Diamino-6-(5-phospho-D-ribosylamino)pyrimidin-4(3H)-one. GTP + 4 H2O <=> Formate + 2,5-Diamino-6-(5-phospho-D-ribosylamino)pyrimidin-4(3H)-one + 2 Orthophosphate (R00425, EC 3.5.4.25). Catalysed by GTP cyclohydrolase II: Rahaq2_2075.
(2) 2,5-Diamino-6-(5-phospho-D-ribosylamino)pyrimidin-4(3H)-one <=> 5-Amino-6-(5'-phosphoribosylamino)uracil. 2,5-Diamino-6-(5-phospho-D-ribosylamino)pyrimidin-4(3H)-one + H2O <=> 5-Amino-6-(5'-phosphoribosylamino)uracil + Ammonia (R03459, EC 3.5.4.26). Catalysed by diaminohydroxyphosphoribosylaminopyrimidine deaminase / 5-amino-6-(5-phosphoribosylamino)uracil reductase: Rahaq2_3456.
(3) 5-Amino-6-(5'-phosphoribosylamino)uracil <=> 5-Amino-6-(5'-phospho-D-ribitylamino)uracil. 5-Amino-6-(5'-phospho-D-ribitylamino)uracil + NADP+ <=> 5-Amino-6-(5'-phosphoribosylamino)uracil + NADPH + H+ (R03458, EC 1.1.1.193). Catalysed by diaminohydroxyphosphoribosylaminopyrimidine deaminase / 5-amino-6-(5-phosphoribosylamino)uracil reductase: Rahaq2_3456.
(4) 5-Amino-6-(5'-phospho-D-ribitylamino)uracil <=> 5-Amino-6-(1-D-ribitylamino)uracil. 5-Amino-6-(5'-phospho-D-ribitylamino)uracil + H2O <=> 5-Amino-6-(1-D-ribitylamino)uracil + Orthophosphate (R07280, EC 3.1.3.104). Catalysed by FMN hydrolase / 5-amino-6-(5-phospho-D-ribitylamino)uracil phosphatase: Rahaq2_4886; FMN hydrolase / 5-amino-6-(5-phospho-D-ribitylamino)uracil phosphatase: Rahaq2_4349.
(5) New starting compound: D-Ribulose 5-phosphate <=> L-3,4-Dihydroxybutan-2-one 4-phosphate. D-Ribulose 5-phosphate <=> L-3,4-Dihydroxybutan-2-one 4-phosphate + Formate (R07281, EC 4.1.99.12). Catalysed by 3,4-dihydroxy 2-butanone 4-phosphate synthase: Rahaq2_0647.
(6) 5-Amino-6-(1-D-ribitylamino)uracil + L-3,4-Dihydroxybutan-2-one 4-phosphate <=> 6,7-Dimethyl-8-(D-ribityl)lumazine. 5-Amino-6-(1-D-ribitylamino)uracil + L-3,4-Dihydroxybutan-2-one 4-phosphate <=> 6,7-Dimethyl-8-(D-ribityl)lumazine + 2 H2O + Orthophosphate (R04457, EC 2.5.1.78). Catalysed by 6,7-dimethyl-8-ribityllumazine synthase: Rahaq2_3455.
(7) 6,7-Dimethyl-8-(D-ribityl)lumazine <=> Riboflavin. 2 6,7-Dimethyl-8-(D-ribityl)lumazine <=> Riboflavin + 5-Amino-6-(1-D-ribitylamino)uracil (R00066, EC 2.5.1.9). Catalysed by riboflavin synthase: Rahaq2_2818.
(8) Riboflavin <=> FMN. ATP + Riboflavin <=> ADP + FMN (R00549, EC 2.7.1.26). Catalysed by riboflavin kinase / FMN adenylyltransferase: Rahaq2_3881.
(9) FMN <=> FAD. ATP + FMN <=> Diphosphate + FAD (R00161, EC 2.7.7.2). Catalysed by riboflavin kinase / FMN adenylyltransferase: Rahaq2_3881.

Menaquinone biosynthesis, chorismate (+ polyprenyl-PP) => menaquinol (module M00116, complete in this genome)
(1) Chorismate <=> Isochorismate (R01717, EC 5.4.4.2). Catalysed by menaquinone-specific isochorismate synthase: Rahaq2_1349.
(2) Isochorismate <=> 2-Succinyl-5-enolpyruvyl-6-hydroxy-3-cyclohexene-1-carboxylate. Isochorismate + 2-Oxoglutarate <=> 2-Succinyl-5-enolpyruvyl-6-hydroxy-3-cyclohexene-1-carboxylate + CO2 (R08165, EC 2.2.1.9). Catalysed by 2-succinyl-5-enolpyruvyl-6-hydroxy-3-cyclohexene-1-carboxylate synthase: Rahaq2_1350.
(3) 2-Succinyl-5-enolpyruvyl-6-hydroxy-3-cyclohexene-1-carboxylate <=> (1R,6R)-6-Hydroxy-2-succinylcyclohexa-2,4-diene-1-carboxylate. 2-Succinyl-5-enolpyruvyl-6-hydroxy-3-cyclohexene-1-carboxylate <=> (1R,6R)-6-Hydroxy-2-succinylcyclohexa-2,4-diene-1-carboxylate + Pyruvate (R08166, EC 4.2.99.20). Catalysed by 2-succinyl-6-hydroxy-2,4-cyclohexadiene-1-carboxylate synthase: Rahaq2_1351.
(4) (1R,6R)-6-Hydroxy-2-succinylcyclohexa-2,4-diene-1-carboxylate <=> 2-Succinylbenzoate. 2-Succinylbenzoate + H2O <=> (1R,6R)-6-Hydroxy-2-succinylcyclohexa-2,4-diene-1-carboxylate (R04031, EC 4.2.1.113). Catalysed by o-succinylbenzoate synthase: Rahaq2_1353.
(5) 2-Succinylbenzoate <=> 2-Succinylbenzoyl-CoA. ATP + 2-Succinylbenzoate + CoA <=> AMP + Diphosphate + 2-Succinylbenzoyl-CoA (R04030, EC 6.2.1.26). Catalysed by o-succinylbenzoate---CoA ligase: Rahaq2_1354.
(6) 2-Succinylbenzoyl-CoA <=> 1,4-Dihydroxy-2-naphthoyl-CoA. 2-Succinylbenzoyl-CoA <=> 1,4-Dihydroxy-2-naphthoyl-CoA + H2O (R07263, EC 4.1.3.36). Catalysed by naphthoate synthase: Rahaq2_1352.
(7) 1,4-Dihydroxy-2-naphthoyl-CoA <=> 1,4-Dihydroxy-2-naphthoate. 1,4-Dihydroxy-2-naphthoyl-CoA + H2O <=> 1,4-Dihydroxy-2-naphthoate + CoA (R07262, EC 3.1.2.28). Catalysed by 1,4-dihydroxy-2-naphthoyl-CoA hydrolase: Rahaq2_2832.
(8) 1,4-Dihydroxy-2-naphthoate + all-trans-Polyprenyl diphosphate <=> Demethylmenaquinol. all-trans-Polyprenyl diphosphate + 1,4-Dihydroxy-2-naphthoate <=> Demethylmenaquinol + Diphosphate + CO2 (R10757, EC 2.5.1.74). Catalysed by 1,4-dihydroxy-2-naphthoate polyprenyltransferase: Rahaq2_4432.
(9) Demethylmenaquinol <=> Menaquinol. Demethylmenaquinol + S-Adenosyl-L-methionine <=> Menaquinol + S-Adenosyl-L-homocysteine (R09736, EC 2.1.1.163). Catalysed by demethylmenaquinone methyltransferase / 2-methoxy-6-polyprenyl-1,4-benzoquinol methylase: Rahaq2_4279.

Ubiquinone biosynthesis, prokaryotes, chorismate (+ polyprenyl-PP) => ubiquinol (module M00117, complete in this genome)
(1) Chorismate <=> 4-Hydroxybenzoate. 4-Hydroxybenzoate + Pyruvate <=> Chorismate (R01302, EC 4.1.3.40). Catalysed by chorismate lyase: Rahaq2_4200.
(2) 4-Hydroxybenzoate + all-trans-Polyprenyl diphosphate <=> 4-Hydroxy-3-polyprenylbenzoate. all-trans-Polyprenyl diphosphate + 4-Hydroxybenzoate <=> 4-Hydroxy-3-polyprenylbenzoate + Diphosphate (R05000, EC 2.5.1.39). Catalysed by 4-hydroxybenzoate polyprenyltransferase: Rahaq2_4199.
(3) 4-Hydroxy-3-polyprenylbenzoate <=> 2-Polyprenylphenol. 2-Polyprenylphenol + CO2 <=> 4-Hydroxy-3-polyprenylbenzoate (R04985, EC 4.1.1.98). Catalysed by 4-hydroxy-3-polyprenylbenzoate decarboxylase: Rahaq2_4270; flavin prenyltransferase: Rahaq2_1309.
(4) 2-Polyprenylphenol <=> 2-Polyprenyl-6-hydroxyphenol. 2-Polyprenylphenol + NADPH + H+ + Oxygen <=> 2-Polyprenyl-6-hydroxyphenol + NADP+ + H2O (R08768, EC 1.14.13.240). Catalysed by 2-polyprenylphenol 6-hydroxylase: Rahaq2_3578.
(5) 2-Polyprenyl-6-hydroxyphenol <=> 2-Polyprenyl-6-methoxyphenol. 2-Polyprenyl-6-hydroxyphenol + S-Adenosyl-L-methionine <=> 2-Polyprenyl-6-methoxyphenol + S-Adenosyl-L-homocysteine (R08769, EC 2.1.1.222). Catalysed by 2-polyprenyl-6-hydroxyphenyl methylase / 3-demethylubiquinone-9 3-methyltransferase: Rahaq2_1364.
(6) 2-Polyprenyl-6-methoxyphenol <=> 2-Methoxy-6-all-trans-polyprenyl-1,4-benzoquinol. 2-Polyprenyl-6-methoxyphenol + Oxygen <=> 2-Methoxy-6-all-trans-polyprenyl-1,4-benzoquinol + H2O (R12658, EC 1.14.13.-). Catalysed by 2-octaprenyl-6-methoxyphenol hydroxylase: Rahaq2_3579.
(7) 2-Methoxy-6-all-trans-polyprenyl-1,4-benzoquinol <=> 5-Methoxy-2-methyl-3-(all-trans-polyprenyl)benzene-1,4-diol. S-Adenosyl-L-methionine + 2-Methoxy-6-all-trans-polyprenyl-1,4-benzoquinol <=> S-Adenosyl-L-homocysteine + 5-Methoxy-2-methyl-3-(all-trans-polyprenyl)benzene-1,4-diol (R09737, EC 2.1.1.201). Catalysed by demethylmenaquinone methyltransferase / 2-methoxy-6-polyprenyl-1,4-benzoquinol methylase: Rahaq2_4279.
(8) 5-Methoxy-2-methyl-3-(all-trans-polyprenyl)benzene-1,4-diol <=> 3-Demethylubiquinol. 5-Methoxy-2-methyl-3-(all-trans-polyprenyl)benzene-1,4-diol + Reduced acceptor + Oxygen <=> 3-Demethylubiquinol + Acceptor + H2O (R12067, EC 1.14.99.60). Catalysed by 3-demethoxyubiquinol 3-hydroxylase: Rahaq2_3226.
(9) 3-Demethylubiquinol <=> Ubiquinol. S-Adenosyl-L-methionine + 3-Demethylubiquinol <=> S-Adenosyl-L-homocysteine + Ubiquinol (R12657, EC 2.1.1.64). Catalysed by 2-polyprenyl-6-hydroxyphenyl methylase / 3-demethylubiquinone-9 3-methyltransferase: Rahaq2_1364.

C5 isoprenoid biosynthesis, non-mevalonate pathway (module M00096, complete in this genome)
(1) D-Glyceraldehyde 3-phosphate + Pyruvate <=> 1-Deoxy-D-xylulose 5-phosphate. Pyruvate + D-Glyceraldehyde 3-phosphate <=> 1-Deoxy-D-xylulose 5-phosphate + CO2 (R05636, EC 2.2.1.7). Catalysed by 1-deoxy-D-xylulose-5-phosphate synthase: Rahaq2_3450.
(2) 1-Deoxy-D-xylulose 5-phosphate <=> 2-C-Methyl-D-erythritol 4-phosphate. 2-C-Methyl-D-erythritol 4-phosphate + NADP+ <=> 1-Deoxy-D-xylulose 5-phosphate + NADPH + H+ (R05688, EC 1.1.1.267). Catalysed by 1-deoxy-D-xylulose-5-phosphate reductoisomerase: Rahaq2_0930.
(3) 2-C-Methyl-D-erythritol 4-phosphate <=> 4-(Cytidine 5'-diphospho)-2-C-methyl-D-erythritol. 2-C-Methyl-D-erythritol 4-phosphate + CTP <=> 4-(Cytidine 5'-diphospho)-2-C-methyl-D-erythritol + Diphosphate (R05633, EC 2.7.7.60). Catalysed by 2-C-methyl-D-erythritol 4-phosphate cytidylyltransferase: Rahaq2_0697.
(4) 4-(Cytidine 5'-diphospho)-2-C-methyl-D-erythritol <=> 2-Phospho-4-(cytidine 5'-diphospho)-2-C-methyl-D-erythritol. 4-(Cytidine 5'-diphospho)-2-C-methyl-D-erythritol + ATP <=> 2-Phospho-4-(cytidine 5'-diphospho)-2-C-methyl-D-erythritol + ADP (R05634, EC 2.7.1.148). Catalysed by 4-diphosphocytidyl-2-C-methyl-D-erythritol kinase: Rahaq2_2381.
(5) 2-Phospho-4-(cytidine 5'-diphospho)-2-C-methyl-D-erythritol <=> 2-C-Methyl-D-erythritol 2,4-cyclodiphosphate. 2-Phospho-4-(cytidine 5'-diphospho)-2-C-methyl-D-erythritol <=> 2-C-Methyl-D-erythritol 2,4-cyclodiphosphate + CMP (R05637, EC 4.6.1.12). Catalysed by 2-C-methyl-D-erythritol 2,4-cyclodiphosphate synthase: Rahaq2_0698.
(6) 2-C-Methyl-D-erythritol 2,4-cyclodiphosphate <=> 1-Hydroxy-2-methyl-2-butenyl 4-diphosphate. 2-C-Methyl-D-erythritol 2,4-cyclodiphosphate + 2 Reduced ferredoxin <=> 1-Hydroxy-2-methyl-2-butenyl 4-diphosphate + H2O + 2 Oxidized ferredoxin (R08689, EC 1.17.7.1). Catalysed by (E)-4-hydroxy-3-methylbut-2-enyl-diphosphate synthase: Rahaq2_1112. Alternatively: 1-Hydroxy-2-methyl-2-butenyl 4-diphosphate + H2O + Oxidized flavodoxin <=> 2-C-Methyl-D-erythritol 2,4-cyclodiphosphate + Reduced flavodoxin (R10859, EC 1.17.7.3). Catalysed by (E)-4-hydroxy-3-methylbut-2-enyl-diphosphate synthase: Rahaq2_1112.
(7) 1-Hydroxy-2-methyl-2-butenyl 4-diphosphate <=> Isopentenyl diphosphate. 1-Hydroxy-2-methyl-2-butenyl 4-diphosphate + 2 Reduced ferredoxin + 2 H+ <=> Isopentenyl diphosphate + 2 Oxidized ferredoxin + H2O (R05884, EC 1.17.7.4). Catalysed by 4-hydroxy-3-methylbut-2-en-1-yl diphosphate reductase: Rahaq2_3877.
(8) Isopentenyl diphosphate <=> Dimethylallyl diphosphate (R01123, EC 5.3.3.2). Catalysed by isopentenyl-diphosphate Delta-isomerase: Rahaq2_4634.

Siroheme biosynthesis, glutamyl-tRNA => siroheme (module M00846, complete in this genome)
(1) L-Glutamyl-tRNA(Glu) <=> (S)-4-Amino-5-oxopentanoate. Reaction R04109 (Rahaq2_2379), as in step 2 of module M00121.
(2) (S)-4-Amino-5-oxopentanoate <=> 5-Aminolevulinate. Reaction R02272 (Rahaq2_3735), as in step 3 of module M00121.
(3) 5-Aminolevulinate <=> Porphobilinogen. Reaction R00036 (Rahaq2_2766), as in step 4 of module M00121.
(4) Porphobilinogen <=> Hydroxymethylbilane. Reaction R00084 (Rahaq2_4355), as in step 5 of module M00121.
(5) Hydroxymethylbilane <=> Uroporphyrinogen III. Reaction R03165 (Rahaq2_4356), as in step 6 of module M00121.
(6) Uroporphyrinogen III <=> Precorrin 2. 2 S-Adenosyl-L-methionine + Uroporphyrinogen III <=> 2 S-Adenosyl-L-homocysteine + Precorrin 2 (R03194, EC 2.1.1.107). Catalysed by uroporphyrin-III C-methyltransferase / precorrin-2 dehydrogenase / sirohydrochlorin ferrochelatase: Rahaq2_0294, Rahaq2_0691; uroporphyrin-III C-methyltransferase: Rahaq2_2236; uroporphyrin-III C-methyltransferase: Rahaq2_4357.
(7) Precorrin 2 <=> Sirohydrochlorin. Precorrin 2 + NAD+ <=> Sirohydrochlorin + NADH + H+ (R03947, EC 1.3.1.76). Catalysed by uroporphyrin-III C-methyltransferase / precorrin-2 dehydrogenase / sirohydrochlorin ferrochelatase: Rahaq2_0294, Rahaq2_0691.
(8) Sirohydrochlorin <=> Siroheme. Siroheme + 2 H+ <=> Fe2+ + Sirohydrochlorin (R02864, EC 4.99.1.4). Catalysed by uroporphyrin-III C-methyltransferase / precorrin-2 dehydrogenase / sirohydrochlorin ferrochelatase: Rahaq2_0294, Rahaq2_0691.

Ubiquinone biosynthesis, O2-independent, prokaryotes, chorismate (+ polyprenyl-PP) => ubiquinol (module M00989, complete in this genome)
(1) Chorismate <=> 4-Hydroxybenzoate. Reaction R01302 (Rahaq2_4200), as in step 1 of module M00117.
(2) 4-Hydroxybenzoate + all-trans-Polyprenyl diphosphate <=> 4-Hydroxy-3-polyprenylbenzoate. Reaction R05000 (Rahaq2_4199), as in step 2 of module M00117.
(3) 4-Hydroxy-3-polyprenylbenzoate <=> 2-Polyprenylphenol. Reaction R04985 (Rahaq2_4270, Rahaq2_1309), as in step 3 of module M00117.
(4) 2-Polyprenylphenol <=> 2-Polyprenyl-6-hydroxyphenol. 2-Polyprenylphenol + Prephenate + Acceptor <=> 2-Polyprenyl-6-hydroxyphenol + Phenylpyruvate + CO2 + Reduced acceptor (R13439, EC 1.97.1.15). Catalysed by 2-(all-trans-polyprenyl)phenol 6-hydroxylase (prephenate) UbiU: Rahaq2_0528; 2-(all-trans-polyprenyl)phenol 6-hydroxylase (prephenate) UbiV: Rahaq2_0527.
(5) 2-Polyprenyl-6-hydroxyphenol <=> 2-Polyprenyl-6-methoxyphenol. Reaction R08769 (Rahaq2_1364), as in step 5 of module M00117.
(6) 2-Polyprenyl-6-methoxyphenol <=> 2-Methoxy-6-all-trans-polyprenyl-1,4-benzoquinol. 2-Polyprenyl-6-methoxyphenol + Prephenate + Acceptor <=> 2-Methoxy-6-all-trans-polyprenyl-1,4-benzoquinol + Phenylpyruvate + CO2 + Reduced acceptor (R13440, EC 1.97.1.15). Catalysed by 2-(all-trans-polyprenyl)phenol 6-hydroxylase (prephenate) UbiU: Rahaq2_0528; 2-(all-trans-polyprenyl)phenol 6-hydroxylase (prephenate) UbiV: Rahaq2_0527.
(7) 2-Methoxy-6-all-trans-polyprenyl-1,4-benzoquinol <=> 5-Methoxy-2-methyl-3-(all-trans-polyprenyl)benzene-1,4-diol. Reaction R09737 (Rahaq2_4279), as in step 7 of module M00117.
(8) 5-Methoxy-2-methyl-3-(all-trans-polyprenyl)benzene-1,4-diol <=> 3-Demethylubiquinol. 5-Methoxy-2-methyl-3-(all-trans-polyprenyl)benzene-1,4-diol + Prephenate + Acceptor <=> 3-Demethylubiquinol + Phenylpyruvate + CO2 + Reduced acceptor (R13441, EC 1.97.1.15). Catalysed by 2-(all-trans-polyprenyl)phenol 6-hydroxylase (prephenate) UbiU: Rahaq2_0528; 2-(all-trans-polyprenyl)phenol 6-hydroxylase (prephenate) UbiV: Rahaq2_0527.
(9) 3-Demethylubiquinol <=> Ubiquinol. Reaction R12657 (Rahaq2_1364), as in step 9 of module M00117.

Shikimate pathway, phosphoenolpyruvate + erythrose-4P => chorismate (module M00022, complete in this genome)
(1) Phosphoenolpyruvate + D-Erythrose 4-phosphate <=> 2-Dehydro-3-deoxy-D-arabino-heptonate 7-phosphate. Phosphoenolpyruvate + D-Erythrose 4-phosphate + H2O <=> 2-Dehydro-3-deoxy-D-arabino-heptonate 7-phosphate + Orthophosphate (R01826, EC 2.5.1.54). Catalysed by 3-deoxy-7-phosphoheptulonate synthase: Rahaq2_0761, Rahaq2_2838, Rahaq2_3156.
(2) 2-Dehydro-3-deoxy-D-arabino-heptonate 7-phosphate <=> 3-Dehydroquinate. 2-Dehydro-3-deoxy-D-arabino-heptonate 7-phosphate <=> 3-Dehydroquinate + Orthophosphate (R03083, EC 4.2.3.4). Catalysed by 3-dehydroquinate synthase: Rahaq2_0288.
(3) 3-Dehydroquinate <=> 3-Dehydroshikimate. 3-Dehydroquinate <=> 3-Dehydroshikimate + H2O (R03084, EC 4.2.1.10). Catalysed by 3-dehydroquinate dehydratase II: Rahaq2_4121.
(4) 3-Dehydroshikimate <=> Shikimate. Shikimate + NADP+ <=> 3-Dehydroshikimate + NADPH + H+ (R02413, EC 1.1.1.25). Catalysed by shikimate dehydrogenase: Rahaq2_0400, Rahaq2_3720.
(5) Shikimate <=> Shikimate 3-phosphate. ATP + Shikimate <=> ADP + Shikimate 3-phosphate (R02412, EC 2.7.1.71). Catalysed by shikimate kinase: Rahaq2_0287, Rahaq2_3487.
(6) Shikimate 3-phosphate <=> 5-O-(1-Carboxyvinyl)-3-phosphoshikimate. Phosphoenolpyruvate + Shikimate 3-phosphate <=> Orthophosphate + 5-O-(1-Carboxyvinyl)-3-phosphoshikimate (R03460, EC 2.5.1.19). Catalysed by 3-phosphoshikimate 1-carboxyvinyltransferase: Rahaq2_1563.
(7) 5-O-(1-Carboxyvinyl)-3-phosphoshikimate <=> Chorismate. 5-O-(1-Carboxyvinyl)-3-phosphoshikimate <=> Chorismate + Orthophosphate (R01714, EC 4.2.3.5). Catalysed by chorismate synthase: Rahaq2_1285.

Tryptophan biosynthesis, chorismate => tryptophan (module M00023, complete in this genome)
(1) Chorismate <=> Anthranilate. Chorismate + Ammonia <=> Anthranilate + Pyruvate + H2O (R00985, EC 4.1.3.27). Catalysed by anthranilate synthase component I: Rahaq2_2059; anthranilate synthase component II: Rahaq2_2058. Alternatively: Chorismate + L-Glutamine <=> Anthranilate + Pyruvate + L-Glutamate (R00986, EC 4.1.3.27). Catalysed by anthranilate synthase component I: Rahaq2_2059; anthranilate synthase component II: Rahaq2_2058.
(2) Anthranilate <=> N-(5-Phospho-D-ribosyl)anthranilate. N-(5-Phospho-D-ribosyl)anthranilate + Diphosphate <=> Anthranilate + 5-Phospho-alpha-D-ribose 1-diphosphate (R01073, EC 2.4.2.18). Catalysed by anthranilate phosphoribosyltransferase: Rahaq2_2057.
(3) N-(5-Phospho-D-ribosyl)anthranilate <=> 1-(2-Carboxyphenylamino)-1-deoxy-D-ribulose 5-phosphate (R03509, EC 5.3.1.24). Catalysed by indole-3-glycerol phosphate synthase / phosphoribosylanthranilate isomerase: Rahaq2_2056.
(4) 1-(2-Carboxyphenylamino)-1-deoxy-D-ribulose 5-phosphate <=> Indoleglycerol phosphate. 1-(2-Carboxyphenylamino)-1-deoxy-D-ribulose 5-phosphate <=> Indoleglycerol phosphate + CO2 + H2O (R03508, EC 4.1.1.48). Catalysed by indole-3-glycerol phosphate synthase / phosphoribosylanthranilate isomerase: Rahaq2_2056.
(5) Indoleglycerol phosphate <=> L-Tryptophan. L-Serine + Indoleglycerol phosphate <=> L-Tryptophan + D-Glyceraldehyde 3-phosphate + H2O (R02722, EC 4.2.1.20). Catalysed by tryptophan synthase alpha chain: Rahaq2_2054; tryptophan synthase beta chain: Rahaq2_2055.

Glyoxylate cycle (module M00012, complete in this genome)
(1) Acetyl-CoA + Oxaloacetate <=> Citrate. Citrate + CoA <=> Acetyl-CoA + H2O + Oxaloacetate (R00351, EC 2.3.3.1). Catalysed by citrate synthase: Rahaq2_3185.
(2) Citrate <=> cis-Aconitate. Citrate <=> cis-Aconitate + H2O (R01325, EC 4.2.1.3). Catalysed by aconitate hydratase 2 / 2-methylisocitrate dehydratase: Rahaq2_3786; aconitate hydratase A / 2-methylisocitrate dehydratase: Rahaq2_2074.
(3) cis-Aconitate <=> Isocitrate. Isocitrate <=> cis-Aconitate + H2O (R01900, EC 4.2.1.3). Catalysed by aconitate hydratase 2 / 2-methylisocitrate dehydratase: Rahaq2_3786; aconitate hydratase A / 2-methylisocitrate dehydratase: Rahaq2_2074.
(4) Isocitrate <=> Glyoxylate. Isocitrate <=> Succinate + Glyoxylate (R00479, EC 4.1.3.1). Catalysed by isocitrate/methylisocitrate lyase: Rahaq2_4218.
(5) Acetyl-CoA + Glyoxylate <=> (S)-Malate. (S)-Malate + CoA <=> Acetyl-CoA + H2O + Glyoxylate (R00472, EC 2.3.3.9). Catalysed by malate synthase: Rahaq2_4219.
(6) (S)-Malate <=> Oxaloacetate. (S)-Malate + NAD+ <=> Oxaloacetate + NADH + H+ (R00342, EC 1.1.1.37). Catalysed by malate dehydrogenase: Rahaq2_0492.

Threonine biosynthesis, aspartate => homoserine => threonine (module M00018, complete in this genome)
(1) L-Aspartate <=> 4-Phospho-L-aspartate. ATP + L-Aspartate <=> ADP + 4-Phospho-L-aspartate (R00480, EC 2.7.2.4). Catalysed by aspartate kinase: Rahaq2_4204; bifunctional aspartokinase / homoserine dehydrogenase 1: Rahaq2_3895; bifunctional aspartokinase / homoserine dehydrogenase 2: Rahaq2_4422.
(2) 4-Phospho-L-aspartate <=> L-Aspartate 4-semialdehyde. L-Aspartate 4-semialdehyde + Orthophosphate + NADP+ <=> 4-Phospho-L-aspartate + NADPH + H+ (R02291, EC 1.2.1.11). Catalysed by aspartate-semialdehyde dehydrogenase: Rahaq2_0225.
(3) L-Aspartate 4-semialdehyde <=> L-Homoserine. L-Homoserine + NAD+ <=> L-Aspartate 4-semialdehyde + NADH + H+ (R01773, EC 1.1.1.3). Catalysed by bifunctional aspartokinase / homoserine dehydrogenase 1: Rahaq2_3895; bifunctional aspartokinase / homoserine dehydrogenase 2: Rahaq2_4422. Alternatively: L-Homoserine + NADP+ <=> L-Aspartate 4-semialdehyde + NADPH + H+ (R01775, EC 1.1.1.3). Catalysed by bifunctional aspartokinase / homoserine dehydrogenase 1: Rahaq2_3895; bifunctional aspartokinase / homoserine dehydrogenase 2: Rahaq2_4422.
(4) L-Homoserine <=> O-Phospho-L-homoserine. ATP + L-Homoserine <=> ADP + O-Phospho-L-homoserine (R01771, EC 2.7.1.39). Catalysed by homoserine kinase: Rahaq2_3894.
(5) O-Phospho-L-homoserine <=> L-Threonine. O-Phospho-L-homoserine + H2O <=> L-Threonine + Orthophosphate (R01466, EC 4.2.3.1). Catalysed by threonine synthase: Rahaq2_3893.

Trehalose biosynthesis, D-glucose-1P => trehalose (module M00565, complete in this genome)
(1) D-Glucose 1-phosphate <=> ADP-glucose. ATP + D-Glucose 1-phosphate <=> Diphosphate + ADP-glucose (R00948, EC 2.7.7.27). Catalysed by glucose-1-phosphate adenylyltransferase: Rahaq2_0228.
